Pathway: Protein export - Nostoc sp. ATCC 53789
KEGG pathway nost03060
Organism: Nostoc sp. ATCC 53789 (Prokaryotes > Bacteria > Cyanobacteriota > Nostoc)
Derived from the reference map by orthology, which does not show that the pathway is active here.
Class: Genetic Information Processing > Folding, sorting and degradation

Genes
secY (GJB62_20730): (GenBank) preprotein translocase subunit SecY [K03076]
secE (GJB62_13365): (GenBank) preprotein translocase subunit SecE [K03073]
secG (GJB62_20855): (GenBank) preprotein translocase subunit SecG [K03075]
secD (GJB62_18065): (GenBank) protein translocase subunit SecD [K03072]
secF (GJB62_18070): (GenBank) protein translocase subunit SecF [K03074]
yidC (GJB62_05015): (GenBank) membrane protein insertase YidC [K03217]
secA (GJB62_26385): (GenBank) preprotein translocase subunit SecA [K03070; EC 7.4.2.8]
GJB62_24625: signal recognition particle protein [K03106; EC 3.6.5.4]
ffs (GJB62_08715): (GenBank) signal recognition particle sRNA small type [K01983]
ftsY (GJB62_00380): (GenBank) signal recognition particle-docking protein FtsY [K03110]
GJB62_02550: TRC40/GET3/ArsA family transport-energizing ATPase [K01551; EC 7.3.2.7, 7.3.-.-]
GJB62_14540: TRC40/GET3/ArsA family transport-energizing ATPase [K01551; EC 7.3.2.7, 7.3.-.-]
tatA (GJB62_12845): (GenBank) twin-arginine translocase TatA/TatE family subunit [K03116]
GJB62_18565: TatA/E family twin arginine-targeting protein translocase [K03116]
tatC (GJB62_00650): (GenBank) twin-arginine translocase subunit TatC [K03118]
lepB (GJB62_15645): (GenBank) signal peptidase I [K03100; EC 3.4.21.89]
lepB (GJB62_18200): (GenBank) signal peptidase I [K03100; EC 3.4.21.89]
GJB62_26665: lipoprotein signal peptidase [K03101; EC 3.4.23.36]
